Cardiolipin Biosynthesis CL(i-12:0/i-12:0/a-13:0/i-15:0)[rac] (SMP0431185)

Organism: Mus musculus
Category: Metabolite Pathway / Metabolic

Description:
Cardiolipin (CL) is an important component of the inner mitochondrial membrane where it constitutes about 20% of the total lipid composition. It is essential for the optimal function of numerous enzymes that are involved in mitochondrial energy metabolism (Wikipedia). Cardiolipin biosynthesis occurs mainly in the mitochondria, but there also exists an alternative synthesis route for CDP-diacylglycerol that takes place in the endoplasmic reticulum. This second route may supplement this pathway. All membrane-localized enzymes are coloured dark green in the image. First, dihydroxyacetone phosphate (or glycerone phosphate) from glycolysis is used by the cytosolic enzyme glycerol-3-phosphate dehydrogenase [NAD(+)] to synthesize sn-glycerol 3-phosphate. Second, the mitochondrial outer membrane enzyme glycerol-3-phosphate acyltransferase esterifies an acyl-group to the sn-1 position of sn-glycerol 3-phosphate to form 1-acyl-sn-glycerol 3-phosphate (lysophosphatidic acid or LPA). Third, the enzyme 1-acyl-sn-glycerol-3-phosphate acyltransferase converts LPA into phosphatidic acid (PA or 1,2-diacyl-sn-glycerol 3-phosphate) by esterifying an acyl-group to the sn-2 position of the glycerol backbone. PA is then transferred to the inner mitochondrial membrane to continue cardiolipin synthesis. Fourth, magnesium-dependent phosphatidate cytidylyltransferase catalyzes the conversion of PA into CDP-diacylglycerol. Fifth, CDP-diacylglycerol--glycerol-3-phosphate 3-phosphatidyltransferase synthesizes phosphatidylglycerophosphate (PGP). Sixth, phosphatidylglycerophosphatase and protein-tyrosine phosphatase dephosphorylates PGP to form phosphatidylglycerol (PG). Last, cardiolipin synthase catalyzes the synthesis of cardiolipin by transferring a phosphatidyl group from a second CDP-diacylglycerol to PG. It requires a divalent metal cation cofactor.

Proteins:
Glycerol-3-phosphate dehydrogenase [NAD(+)], cytoplasmic (Gpd1, P13707); Glycerol-3-phosphate dehydrogenase [NAD(+)], cytoplasmic (Gpd1, Q5DTS5); 1-Acyl-sn-glycerol-3-phosphate acyltransferase epsilon (Agpat5, Q9D1E8); 1-acyl-sn-glycerol-3-phosphate acyltransferase epsilon (Agpat5, Q8CGN6); Phosphatidate cytidylyltransferase 2 (Cds2, Q99L43); Phosphatidate cytidylyltransferase 2 (Cds2, Q6NSU1); CDP-diacylglycerol--glycerol-3-phosphate 3-phosphatidyltransferase, mitochondrial (Pgs1, Q8BHF7); CDP-diacylglycerol--glycerol-3-phosphate 3-phosphatidyltransferase, mitochondrial (Pgs1, Q8R4R7); Phosphatidylglycerophosphatase and protein-tyrosine phosphatase 1 (Ptpmt1, Q66GT5); Phosphatidylglycerophosphatase and protein-tyrosine phosphatase 1 (Ptpmt1, Q9D622); Glycerol-3-phosphate acyltransferase; Cardiolipin synthase

Genes in the diagram:
Gpam, Crls1

Metabolites:
CDP-DG(a-13:0/i-15:0); CDP-DG(i-12:0/i-12:0); Coenzyme A; Cytidine monophosphate; Cytidine triphosphate; Dihydroxyacetone phosphate; Glycerol 3-phosphate; Hydrogen Ion; Isododecanoyl-CoA; LysoPA(i-12:0/0:0); NAD; NADH; PA(i-12:0/i-12:0); PG(16:0/16:0); PGP(i-12:0/i-12:0); Phosphate; Pyrophosphate; Water

Reactions among these elements:
1. Dihydroxyacetone phosphate + NADH => Glycerol 3-phosphate + NAD; catalysed by Glycerol-3-phosphate dehydrogenase [NAD(+)], cytoplasmic (Gpd1)
2. Isododecanoyl-CoA + Glycerol 3-phosphate => Coenzyme A + LysoPA(i-12:0/0:0); catalysed by Glycerol-3-phosphate acyltransferase
3. LysoPA(i-12:0/0:0) + Isododecanoyl-CoA => PA(i-12:0/i-12:0) + Coenzyme A; catalysed by 1-Acyl-sn-glycerol-3-phosphate acyltransferase epsilon
4. Cytidine triphosphate + PA(i-12:0/i-12:0) => Pyrophosphate + CDP-DG(i-12:0/i-12:0); catalysed by Phosphatidate cytidylyltransferase 2
5. CDP-DG(i-12:0/i-12:0) + Glycerol 3-phosphate => PGP(i-12:0/i-12:0) + Cytidine monophosphate; catalysed by CDP-diacylglycerol--glycerol-3-phosphate 3-phosphatidyltransferase, mitochondrial

References:
PMID 3027100, PMID 3755721, PMID 3015943, PMID 1721057, PMID 16682971, PMID 16141072